Lipopolysaccharide biosynthesis in Salmonella enterica subsp enterica serovar Agona str 08 A 05
Subsystem of AGORA2 Salmonella enterica subsp enterica serovar Agona str 08 A 05, a genome-scale metabolic model of Salmonella enterica subsp enterica serovar Agona str 08 A 05, version 2.01. It holds 30 reactions and 32 genes.

- D-Arabinose 5-phosphate + Water + Phosphoenolpyruvate <=> 3-Deoxy-D-manno-octulosonate 8-phosphate + hydrogenphosphate in the cytosol. 3-deoxy-D-manno-octulosonic-acid 8-phosphate synthease, reversible (EC 2.5.1.55), encoded by SA08_RS18345.
- Water + 3-Deoxy-D-manno-octulosonate 8-phosphate => 3-Deoxy-D-manno-2-octulosonate + hydrogenphosphate in the cytosol. 3-deoxy-manno-octulosonate-8-phosphatase (EC 3.1.3.45), encoded by SA08_RS15895.
- CTP + 3-Deoxy-D-manno-2-octulosonate => CMP-3-deoxy-D-manno-octulosonate + Diphosphate in the cytosol. 3-deoxy-manno-octulosonate cytidylyltransferase (EC 2.7.7.38), encoded by (WP_000011576.1 or SA08_RS20445) or (WP_000922422.1 or SA08_RS26985).
- CMP-3-deoxy-D-manno-octulosonate + KDO-lipid IV(A) <=> CMP + proton + KDO(2)-lipid IV(A) in the cytosol. 3-deoxy-D-manno-octulosonic acid transferase (EC 2.4.99.13), no gene assigned.
- Dodecanoyl-ACP (n-C12:0ACP) + KDO(2)-lipid IV(A) => acyl carrier protein + KDO(2)-lipid IV(A) with laurate in the cytosol. Endotoxin Synthesis (lauroyl transferase) (EC 2.3.1.-), encoded by SA08_RS21700 or SA08_RS18870 or SA08_RS08035 or WP_000163972.1.
- KDO(2)-lipid IV(A) with laurate + Myristoyl-ACP (n-C14:0ACP) => acyl carrier protein + KDO(2)-lipid (A) in the cytosol. Endotoxin Synthesis (myristoyl transferase) (EC 2.3.1.-), encoded by WP_000448398.1.
- ADP-L-glycero-D-manno-heptose + KDO(2)-lipid (A) => ADP + proton + heptosyl-kdo2-lipidA in the cytosol. heptosyltransferase I (LPS core synthesis) (EC 2.4.1.-), encoded by SA08_RS14305.
- ADP-L-glycero-D-manno-heptose + heptosyl-kdo2-lipidA => ADP + proton + heptosyl-heptosyl-kdo2-lipidA in the cytosol. heptosyltransferase II (LPS core synthesis) (EC 2.4.1.-), encoded by SA08_RS14310.
- ATP + heptosyl-heptosyl-kdo2-lipidA => ADP + proton + phospho-heptosyl-heptosyl-kdo2-lipidA in the cytosol. LPS heptose kinase I (LPS core synthesis) (EC 2.7.1.166), encoded by SA08_RS14265.
- ADP-L-glycero-D-manno-heptose + phospho-heptosyl-heptosyl-kdo2-lipidA => ADP + proton + heptosyl-phospho-heptosyl-heptosyl-kdo2-lipidA in the cytosol. heptosyltransferase III (LPS core synthesis) (EC 2.4.1.-), encoded by SA08_RS14255.
- ATP + heptosyl-phospho-heptosyl-heptosyl-kdo2-lipidA => ADP + proton + phospho-heptosyl-phospho-heptosyl-heptosyl-kdo2-lipidA in the cytosol. LPS heptose kinase II (LPS core synthesis) (EC 2.7.1.167), encoded by SA08_RS14285.
- CMP-3-deoxy-D-manno-octulosonate + phospho-heptosyl-phospho-heptosyl-heptosyl-kdo2-lipidA => CMP + proton + kdo-phospho-heptosyl-phospho-heptosyl-heptosyl-kdo2-lipidA in the cytosol. 3-deoxy-D-manno-octulosonic acid transferase III (LPS core biosynthesis) (EC 2.4.99.12), encoded by SA08_RS14290.
- dTDP-L-rhamnose + kdo-phospho-heptosyl-phospho-heptosyl-heptosyl-kdo2-lipidA => dTDP + proton + inner core oligosaccharide lipid A (E coli) in the cytosol. rhamnosyltransferase I (LPS core biosynthesis) (EC 2.4.1.-), no gene assigned.
- inner core oligosaccharide lipid A (E coli) + UDPglucose => glucosyl-inner core oligosaccharide lipid A + proton + UDP in the cytosol. glucosyltransferase I (LPS core synthesis) (EC 2.4.1.-), encoded by SA08_RS14260.
- glucosyl-inner core oligosaccharide lipid A + UDPglucose => galactosyl-glucosyl-inner core oligosaccharide lipid A + proton + UDP in the cytosol. galactosyltransferase I (LPS core synthesis) (EC 2.4.1.-), encoded by SA08_RS14270.
- galactosyl-glucosyl-inner core oligosaccharide lipid A + UDPglucose => glucosyl-galactosyl-glucosyl-inner core oligosaccharide lipid A + proton + UDP in the cytosol. glucosyltransferase II (LPS core synthesis) (EC 2.4.1.-), no gene assigned.
- glucosyl-galactosyl-glucosyl-inner core oligosaccharide lipid A + UDPglucose => glucosyl-glucosyl-galactosyl-glucosyl-inner core oligosaccharide lipid A + proton + UDP in the cytosol. glucosyltransferase III (LPS core synthesis) (EC 2.4.1.-), no gene assigned.
- ADP-L-glycero-D-manno-heptose + glucosyl-glucosyl-galactosyl-glucosyl-inner core oligosaccharide lipid A => ADP + core oligosaccharide lipid A + proton in the cytosol. heptosyltransferase IV (LPS core synthesis) (EC 2.4.1.56), encoded by SA08_RS14295.
- CMP-3-deoxy-D-manno-octulosonate + 2,3,23-Tetrakis(beta-hydroxymyristoyl)-D-glucosaminyl-1,6-beta-D-glucosamine 1,4-bisphosphate => CMP + proton + KDO-lipid IV(A) in the cytosol. 3-deoxy-D-manno-octulosonic acid transferase (EC 2.4.99.12), no gene assigned.
- Sedoheptulose 7-phosphate <=> D-Glycero-D-manno-heptose 7-phosphate in the cytosol. sedoheptulose 7-phosphate isomerase (reversible) (EC 5.3.1.-), no gene assigned.
- ATP + D-Glycero-D-manno-heptose 7-phosphate => ADP + D-Glycero-D-manno-heptose 1,7-bisphosphate + proton in the cytosol. D-glycero-D-manno-heptose 7-phosphate kinase (EC 2.7.1.167, 2.7.7.70), no gene assigned.
- D-Glycero-D-manno-heptose 1,7-bisphosphate + Water => D-Glycero-D-manno-heptose 1-phosphate + hydrogenphosphate in the cytosol. D-glycero-D-manno-heptose 1,7-bisphosphate phosphatase (EC 3.1.3.82, 3.1.3.83), encoded by SA08_RS27110 or WP_000830109.1.
- ATP + D-Glycero-D-manno-heptose 1-phosphate + proton => ADP-D-glycero-D-manno-heptose + Diphosphate in the cytosol. D-glycero-D-manno-hepose 1-phosphate adenyltransferase (EC 2.7.1.167, 2.7.7.70), no gene assigned.
- ADP-D-glycero-D-manno-heptose => ADP-L-glycero-D-manno-heptose in the cytosol. ADP-D-glycero-D-manno-heptose epimerase (EC 5.1.3.20), encoded by SA08_RS14315.
- dTDP-4-dehydro-6-deoxy-L-mannose(2-) + proton + Nicotinamide adenine dinucleotide phosphate - reduced <=> dTDP-L-rhamnose + Nicotinamide adenine dinucleotide phosphate in the cytosol. dTDP-4-dehydrorhamnose reductase, reversible (EC 1.1.1.133), encoded by SA08_RS22510 or SA08_RS22510.
- Water + UDP-3-O-(3-hydroxytetradecanoyl)-N-acetylglucosamine => Acetate + UDP-3-O-(3-hydroxytetradecanoyl)-D-glucosamine in the cytosol. UDP-3-O-acetylglucosamine deacetylase (EC 3.5.1.108), encoded by SA08_RS12290 or WP_000595487.1.
- (R)-3-Hydroxytetradecanoyl-[acyl-carrier protein] + UDP-3-O-(3-hydroxytetradecanoyl)-D-glucosamine => acyl carrier protein + proton + UDP-2,3-bis(3-hydroxytetradecanoyl)glucosamine in the cytosol. UDP-3-O-(3-hydroxymyristoyl)glucosamine acyltransferase (EC 2.3.1.191), encoded by SA08_RS27005.
- 2,3-Bis(3-hydroxytetradecanoyl)-beta-D-glucosaminyl 1-phosphate + UDP-2,3-bis(3-hydroxytetradecanoyl)glucosamine => proton + Lipid A Disaccharide + UDP in the cytosol. Lipid A disaccaride synthase (EC 2.4.1.182), encoded by WP_000741214.1 or SA08_RS27020.
- ATP + Lipid A Disaccharide => ADP + proton + 2,3,23-Tetrakis(beta-hydroxymyristoyl)-D-glucosaminyl-1,6-beta-D-glucosamine 1,4-bisphosphate in the cytosol. Tetraacyldisaccharide 4kinase (EC 2.7.1.130), encoded by SA08_RS20430 or WP_000561696.1.
- Water + UDP-2,3-bis(3-hydroxytetradecanoyl)glucosamine => 2 proton + 2,3-Bis(3-hydroxytetradecanoyl)-beta-D-glucosaminyl 1-phosphate + UMP in the cytosol. UDP-sugar hydrolase (EC 3.6.1.45), encoded by SA08_RS09440.